One subsystem of KBase model GCF_000012845.1, a genome-scale metabolic model of Parabacteroides distasonis ATCC 8503: 9 reactions and 5 genes.
The model file names no subsystems; reactions are grouped by the subsystem or pathway that their identifiers have in BiGG, VMH, KEGG or MetaCyc, so a group may be only a fragment of its pathway.

reaction | equation | compartment | EC | gene rule | PMID
D-ribulose 5-phosphate formate-lyase (L-3,4-dihydroxybutan-2-one 4-phosphate-forming) | D-Ribulose5-phosphate -> Formate + H+ + 3-4-dihydroxy-2-butanone4-phosphate | cytosol | 4.1.99.12 | BDI_RS17450 | -
5-amino-6-(D-ribitylamino)uracil butanedionetransferase | 4--1-D-Ribitylamino-5-aminouracil + 3-4-dihydroxy-2-butanone4-phosphate <-> 2 H2O + Phosphate + H+ + 6-7-Dimethyl-8--1-D-ribityllumazine | cytosol | 2.5.1.78 | BDI_RS00995 | -
6,7-Dimethyl-8-(1-D-ribityl)lumazine:6,7-dimethyl-8-(1-D-ribityl)lumazine 2,3-butanediyltransferase | H+ + 2 6-7-Dimethyl-8--1-D-ribityllumazine -> Riboflavin + 4--1-D-Ribitylamino-5-aminouracil | cytosol | 2.5.1.9 | BDI_RS01770 | -
ATP:riboflavin 5'-phosphotransferase | ATP + Riboflavin <-> ADP + FMN + H+ | cytosol | 2.7.1.26 | BDI_RS15480 | -
ATP:FMN adenylyltransferase | ATP + FMN -> PPi + FAD | cytosol | 2.7.7.2 | BDI_RS15480 | -
GTP 7,8-8,9-dihydrolase (diphosphate-forming) | 3 H2O + GTP -> PPi + Formate + 3 H+ + 2,5-Diamino-6-(5'-phosphoribosylamino)-4-pyrimidineone | cytosol | 3.5.4.25 | BDI_RS17450 | -
2,5-Diamino-6-hydroxy-4-(5-phosphoribosylamino)-pyrimidine 2-aminohydrolase | H2O + H+ + 2,5-Diamino-6-(5'-phosphoribosylamino)-4-pyrimidineone -> NH3 + 5-Amino-6--5-phosphoribosylaminouracil | cytosol | 3.5.4.26 | BDI_RS18475 | -
5-amino-6-(5-phosphoribitylamino)uracil:NADP+ 1'-oxidoreductase | NADP + 5-Amino-6--5-phosphoribitylaminouracil <-> NADPH + H+ + 5-Amino-6--5-phosphoribosylaminouracil | cytosol | 1.1.1.193 | BDI_RS18475 | -
pyrimidine phosphatase | H2O + 5-Amino-6--5-phosphoribitylaminouracil -> Phosphate + 4--1-D-Ribitylamino-5-aminouracil | cytosol | 3.1.3.-, 3.1.3.104 | - | -

Subsystem: Riboflavin metabolism